Pyruvate metabolism in Nocardiopsis dassonvillei (strain ATCC 23218 / DSM 43111 / IMRU 509 / JCM 7437 / NCTC 10488)
Subsystem of Path2Models BMID000000141947, a genome-scale metabolic model of Nocardiopsis dassonvillei (strain ATCC 23218 / DSM 43111 / IMRU 509 / JCM 7437 / NCTC 10488). It holds 37 reactions and 59 genes.
The model assigns no subsystems; reactions are grouped by the KEGG pathway of their KEGG reaction, so a group may be only a fragment of its pathway. Arrows are two-way because the pipeline did not curate directions.

1. Acetyl-CoA:acetyl-CoA C-acetyltransferase, EC 2.3.1.16, 2.3.1.9
   CoA + acetoacetyl-CoA(4-) ⇌ 2 acetyl-CoA(4-)  (intracellular)
   Genes: Ndas_0081 or Ndas_0357 or Ndas_4162

2. acetyl-CoA:enzyme N6-(dihydrolipoyl)lysine S-acetyltransferase, EC 2.3.1.12
   dihydrolipoylprotein + acetyl-CoA(4-) ⇌ CoA + [Dihydrolipoyllysine-residue acetyltransferase] S-acetyldihydrolipoyllysine  (intracellular)
   Genes: Ndas_0027 or Ndas_3241 or Ndas_4806 or Ndas_5419 or Ndas_0025 or Ndas_0026 or Ndas_0944 or Ndas_1855 or Ndas_3242 or Ndas_3243 or Ndas_3950 or Ndas_4804 or Ndas_4805 or Ndas_5367 or Ndas_5417 or Ndas_5418

3. R03270, EC 1.2.4.1
   H(+) + [Dihydrolipoyllysine-residue acetyltransferase] S-acetyldihydrolipoyllysine + Thiamine diphosphate ⇌ 2-Hydroxyethyl-ThPP + Enzyme N6-(lipoyl)lysine  (intracellular)
   Genes: Ndas_0025 or Ndas_0026 or Ndas_3242 or Ndas_3243 or Ndas_4804 or Ndas_4805 or Ndas_5417 or Ndas_5418 or Ndas_0027 or Ndas_0944 or Ndas_1855 or Ndas_3241 or Ndas_3950 or Ndas_4806 or Ndas_5367 or Ndas_5419

4. pyruvate:thiamin diphosphate acetaldehydetransferase (decarboxylating), EC 1.2.4.1, 2.2.1.6, 4.1.1.1
   H(+) + H(+) + pyruvate + Thiamine diphosphate ⇌ CO(2) + 2-Hydroxyethyl-ThPP  (intracellular)
   Genes: Ndas_0025 or Ndas_0026 or Ndas_3242 or Ndas_3243 or Ndas_4804 or Ndas_4805 or Ndas_5417 or Ndas_5418 or Ndas_0171 or Ndas_0172 or Ndas_0915 or Ndas_4120 or Ndas_0027 or Ndas_0944 or Ndas_1855 or Ndas_3241 or Ndas_3950 or Ndas_4806 or Ndas_5367 or Ndas_5419

5. GTP:oxaloacetate carboxy-lyase (adding GTP;phosphoenolpyruvate-forming), EC 4.1.1.32
   H(+) + oxaloacetate + GTP ⇌ CO(2) + GDP(2-) + phosphoenolpyruvate  (intracellular)
   Genes: Ndas_4143 or Ndas_3940

6. ITP:oxaloacetate carboxy-lyase (adding ITP; phosphoenolpyruvate-forming), EC 4.1.1.32, 4.1.1.49
   H(+) + CO(2) + phosphoenolpyruvate + IDP ⇌ ITP(3-) + oxaloacetate  (intracellular)
   Genes: Ndas_4143 or Ndas_3940

7. (S)-malate:NAD+ oxidoreductase, EC 1.1.1.299, 1.1.1.37, 1.1.1.38
   H(+) + NADH(2-) + oxaloacetate ⇌ NAD(+) + (S)-malate  (intracellular)
   Genes: Ndas_0774

8. (S)-malate hydro-lyase (fumarate-forming), EC 4.2.1.2
   H2O + fumarate(2-) ⇌ (S)-malate  (intracellular)
   Genes: Ndas_0107

9. (S)-malate:NAD+ oxidoreductase (decarboxylating), EC 1.1.1.38, 1.1.1.39, 1.1.1.40, 4.1.1.3
   NAD(+) + (S)-malate ⇌ NADH(2-) + CO(2) + pyruvate  (intracellular)
   Genes: Ndas_0366 or Ndas_3685

10. phosphate:oxaloacetate carboxy-lyase (adding phosphate;phosphoenolpyruvate-forming), EC 4.1.1.31
   H(+) + oxaloacetate + phosphate ⇌ CO(2) + H2O + phosphoenolpyruvate  (intracellular)
   Genes: Ndas_3940 or Ndas_4143

11. pyruvate:ubiquinone oxidoreductase, EC 1.2.5.1
   H2O + pyruvate + Ubiquinone ⇌ CO(2) + acetate + Ubiquinol  (intracellular)
   Genes: Ndas_0017

12. Acetaldehyde:NAD+ oxidoreductase, EC 1.17.1.4, 1.2.1.18, 1.2.1.19, 1.2.1.21, 1.2.1.22, 1.2.1.24, 1.2.1.28, 1.2.1.3, 1.2.1.31, 1.2.1.32, 1.2.1.36, 1.2.1.39, 1.2.1.41, 1.2.1.46, 1.2.1.47, 1.2.1.48, 1.2.1.5, 1.2.1.69, 1.2.1.8, 1.5.1.12
   H2O + acetaldehyde + NAD(+) ⇌ 2 H(+) + NADH(2-) + acetate  (intracellular)
   Genes: Ndas_4883

13. ATP:acetate phosphotransferase, EC 2.7.2.1, 2.7.2.15
   acetyl phosphate(2-) + ADP ⇌ acetate + ATP  (intracellular)
   Genes: Ndas_2195

14. ATP:acetate adenylyltransferase, EC 6.2.1.1
   H(+) + acetate + ATP ⇌ diphosphate(3-) + acetyl AMP  (intracellular)
   Genes: Ndas_0429 or Ndas_1245 or Ndas_2198 or Ndas_5331

15. acetyl adenylate:CoA acetyltransferase, EC 6.2.1.1
   H(+) + AMP + acetyl-CoA(4-) ⇌ CoA + acetyl AMP  (intracellular)
   Genes: Ndas_0429 or Ndas_1245 or Ndas_2198 or Ndas_5331

16. ATP:pyruvate,phosphate phosphotransferase, EC 2.7.9.1
   pyruvate + ATP + phosphate ⇌ H(+) + diphosphate(3-) + AMP + phosphoenolpyruvate  (intracellular)
   Genes: Ndas_0745

17. ATP:pyruvate 2-O-phosphotransferase, EC 2.7.1.40
   pyruvate + ATP ⇌ H(+) + ADP + phosphoenolpyruvate  (intracellular)
   Genes: Ndas_3162 or Ndas_3389 or Ndas_5551

18. ATP:pyruvate,water phosphotransferase, EC 2.7.9.2
   H2O + pyruvate + ATP ⇌ 2 H(+) + AMP + phosphoenolpyruvate + phosphate  (intracellular)
   Genes: Ndas_5551 or Ndas_3162

19. NTP:pyruvate O2-phosphotransferase, EC 2.7.1.40
   pyruvate + ribonucleoside triphosphate ⇌ ribonucleoside diphosphate + phosphoenolpyruvate  (intracellular)
   Genes: Ndas_3162 or Ndas_5551

20. ATP:oxaloacetate carboxy-lyase (transphosphorylating;phosphoenolpyruvate-forming), EC 4.1.1.49
   CO(2) + ADP + phosphoenolpyruvate ⇌ ATP + oxaloacetate  (intracellular)
   Genes: Ndas_3940 or Ndas_4143

21. Pyruvate:carbon-dioxide ligase (ADP-forming), EC 6.4.1.1
   pyruvate + ATP + bicarbonate ⇌ H(+) + oxaloacetate + ADP + phosphate  (intracellular)
   Genes: Ndas_1152

22. (S)-Lactate:oxaloacetate oxidoreductase, EC 1.1.99.7
   pyruvate + (S)-malate ⇌ (S)-lactate + oxaloacetate  (intracellular)
   Genes: Ndas_3352

23. (S)-Lactate:ferricytochrome-c 2-oxidoreductase, EC 1.1.2.3
   2 H(+) + pyruvate + 2 ferrocytochrome c ⇌ (S)-lactate + 2 ferricytochrome c  (intracellular)
   Genes: Ndas_3352

24. (S)-Lactate:NAD+ oxidoreductase, EC 1.1.1.27
   H(+) + NADH(2-) + pyruvate ⇌ (S)-lactate + NAD(+)  (intracellular)
   Genes: Ndas_3352

25. enzyme N6-(dihydrolipoyl)lysine:NAD+ oxidoreductase, EC 1.8.1.4
   H(+) + NADH(2-) + Enzyme N6-(lipoyl)lysine ⇌ dihydrolipoylprotein + NAD(+)  (intracellular)
   Genes: Ndas_0944 or Ndas_1855 or Ndas_3950 or Ndas_5367 or Ndas_0943 or Ndas_3681 or Ndas_5088 or Ndas_5089 or Ndas_0025 or Ndas_0026 or Ndas_0027 or Ndas_3241 or Ndas_3242 or Ndas_3243 or Ndas_4804 or Ndas_4805 or Ndas_4806 or Ndas_5417 or Ndas_5418 or Ndas_5419

26. oxaloacetate carboxy-lyase (pyruvate-forming), EC 1.1.1.38, 1.1.1.40, 4.1.1.-, 4.1.1.3
   H(+) + oxaloacetate ⇌ CO(2) + pyruvate  (intracellular)
   Genes: Ndas_1152

27. pyruvate:ferredoxin 2-oxidoreductase (CoA-acetylating), EC 1.2.7.-, 1.2.7.1
   H(+) + CO(2) + reduced ferredoxin + acetyl-CoA(4-) ⇌ CoA + oxidized ferredoxin + pyruvate  (intracellular)
   Genes: Ndas_0025 or Ndas_0026 or Ndas_0027 or Ndas_0944 or Ndas_1855 or Ndas_3241 or Ndas_3242 or Ndas_3243 or Ndas_3950 or Ndas_4804 or Ndas_4805 or Ndas_4806 or Ndas_5367 or Ndas_5417 or Ndas_5418 or Ndas_5419

28. Acetyl-CoA:formate C-acetyltransferase, EC 1.97.1.4, 2.3.1.54
   CoA + pyruvate ⇌ acetyl-CoA(4-) + formate  (intracellular)
   Genes: Ndas_0025 or Ndas_0026 or Ndas_0027 or Ndas_0944 or Ndas_1855 or Ndas_3241 or Ndas_3242 or Ndas_3243 or Ndas_3950 or Ndas_4804 or Ndas_4805 or Ndas_4806 or Ndas_5367 or Ndas_5417 or Ndas_5418 or Ndas_5419

29. acetyl-CoA:3-methyl-2-oxobutanoate C-acetyltransferase (thioester-hydrolysing, carboxymethyl-forming), EC 2.3.3.13, 4.1.3.12
   H2O + acetyl-CoA(4-) + 3-methyl-2-oxobutanoate ⇌ H(+) + CoA + (2S)-2-isopropylmalate(2-)  (intracellular)
   Genes: Ndas_0177 or Ndas_0726

30. acetyl-CoA:glyoxylate C-acetyltransferase (thioester-hydrolysing, carboxymethyl-forming), EC 2.3.3.9, 4.1.3.2
   H2O + acetyl-CoA(4-) + glyoxylate ⇌ H(+) + CoA + (S)-malate  (intracellular)
   Genes: Ndas_0683

31. (S)-malate:NADP+ oxidoreductase, EC 1.1.1.299, 1.1.1.82
   H(+) + oxaloacetate + NADPH ⇌ NADP(+) + (S)-malate  (intracellular)
   Genes: Ndas_0774

32. Acetaldehyde:NADP+ oxidoreductase, EC 1.2.1.3, 1.2.1.4, 1.2.1.5
   H2O + NADP(+) + acetaldehyde ⇌ 2 H(+) + acetate + NADPH  (intracellular)
   Genes: Ndas_4883

33. Acetyl phosphate phosphohydrolase, EC 3.6.1.7
   H2O + acetyl phosphate(2-) ⇌ H(+) + acetate + phosphate  (intracellular)
   Genes: Ndas_0214

34. diphosphate:acetate phosphotransferase, EC 2.7.2.12
   acetyl phosphate(2-) + phosphate ⇌ diphosphate(3-) + acetate  (intracellular)
   Genes: Ndas_2195

35. Acetate:CoA ligase (ADP-forming), EC 6.2.1.13
   CoA + acetate + ATP ⇌ acetyl-CoA(4-) + ADP + phosphate  (intracellular)
   Genes: Ndas_0429 or Ndas_1245 or Ndas_2198 or Ndas_5331

36. Acetyl-CoA:carbon-dioxide ligase (ADP-forming), EC 6.4.1.2
   H(+) + malonyl-CoA(5-) + ADP + phosphate ⇌ acetyl-CoA(4-) + ATP + bicarbonate  (intracellular)
   Genes: Ndas_2606 or Ndas_3265 or Ndas_3943

37. Succinate:ubiquinone oxidoreductase, EC 1.3.5.1
   succinate(2-) + Ubiquinone ⇌ Ubiquinol + fumarate(2-)  (intracellular)
   Genes: Ndas_3921 or Ndas_3922 or Ndas_3923 or Ndas_3926 or Ndas_3927 or Ndas_4658